The Consensus Genome-Scale Metabolic Model of Yeast (hongzhonglu/digital_cell_course): Ubiquinone and other terpenoid-quinone biosynthesis
Organism: Saccharomyces cerevisiae S288C
3 reactions.

- 4-hydroxybenzoyl-CoA + H2O → 4-hydroxybenzoate + coenzyme A + H+ in the mitochondrion. 4-hydroxybenzoate formation, no gene assigned. PMID 11583838.
- geranylgeranyl diphosphate + isopentenyl diphosphate → diphosphate + pentaprenyl diphosphate in the cytoplasm. geranylgeranyltranstransferase, no gene assigned. PMID 15792955.
- chorismate → 4-hydroxybenzoate + pyruvate in the cytoplasm. chorismate pyruvate lyase, no gene assigned.